Water-water cycle in an organism or community that the file does not name (part 43 of 43)
Subsystem of Model Exported from COBRA Toolbox (emilpaulitz/PCM), a genome-scale metabolic model of an organism or community that the file does not name. It holds 1219 reactions and 68 genes.

1207. photosystem II (PSII_h_EXP_96), EC 1.10.3.9
   2 H2O, water [chloroplast] + 4 H+, proton [chloroplast] + 4 Photon [chloroplast] + 2 Plastoquinone-9 [chloroplast] + 0.00586738 prot_G00210 [chloroplast] + 0.00847227 prot_G00221 [chloroplast] + 0.0043989 prot_G00256 [chloroplast] + 0.00851752 prot_G00338 [chloroplast] + 0.00354605 prot_G00504 [chloroplast] + 0.00411388 prot_G00621 [chloroplast] + 0.00334461 prot_G00713 [chloroplast] + 0.00721216 prot_G01132 [chloroplast] + 0.0106338 prot_G01526 [chloroplast] + 0.0170967 prot_G01548 [chloroplast] + 0.0118793 prot_G01573 [chloroplast] + 0.0254697 prot_G01602 [chloroplast] + 0.0033811 prot_G01624 [chloroplast] + 0.00330264 prot_G01630 [chloroplast] + 0.0112498 prot_G01666 [chloroplast] + 0.00150243 prot_P56781 [chloroplast] + 0.0025454 prot_P56782 [chloroplast] + 0.00239724 prot_P56790 [chloroplast] + 0.00163125 prot_P60129 [chloroplast] + 0.00139477 prot_P61839 [chloroplast] + 0.00161446 prot_P62095 [chloroplast] + 0.00152104 prot_P62100 [chloroplast] + 0.00138054 prot_P62109 [chloroplast] + 0.00172321 prot_P62113 [chloroplast] => O2, oxygen [chloroplast] + 4 H+, proton [thylakoidLumen] + 2 Plastoquinol-9 [chloroplast]
   Genes: ATIshikawa_CG10200 and ATIshikawa_CG10250 and ATIshikawa_CG10300 and ATIshikawa_CG11170 and ATIshikawa_CG11190 and ATIshikawa_CG11460 and ATIshikawa_1G15610 and ATIshikawa_1G42930 and ATIshikawa_1G60460 and ATIshikawa_1G71010 and ATIshikawa_2G14360 and ATIshikawa_2G29790 and ATIshikawa_3G30240 and ATIshikawa_4G28850 and ATIshikawa_5G64990 and AtCg00070 and AtCg00080 and AtCg00220 and AtCg00300 and AtCg00550 and AtCg00560 and AtCg00570 and AtCg00690 and AtCg00700

1208. photosystem II (PSII_h_EXP_97), EC 1.10.3.9
   2 H2O, water [chloroplast] + 4 H+, proton [chloroplast] + 4 Photon [chloroplast] + 2 Plastoquinone-9 [chloroplast] + 0.00586738 prot_G00210 [chloroplast] + 0.00847227 prot_G00221 [chloroplast] + 0.0043989 prot_G00256 [chloroplast] + 0.00851752 prot_G00338 [chloroplast] + 0.00354605 prot_G00504 [chloroplast] + 0.00411388 prot_G00621 [chloroplast] + 0.00334461 prot_G00713 [chloroplast] + 0.00721216 prot_G01132 [chloroplast] + 0.0106338 prot_G01526 [chloroplast] + 0.0033811 prot_G01571 [chloroplast] + 0.0118793 prot_G01573 [chloroplast] + 0.0254697 prot_G01602 [chloroplast] + 0.00330264 prot_G01630 [chloroplast] + 0.0112498 prot_G01666 [chloroplast] + 0.0170967 prot_G01700 [chloroplast] + 0.00150243 prot_P56781 [chloroplast] + 0.0025454 prot_P56782 [chloroplast] + 0.00239724 prot_P56790 [chloroplast] + 0.00163125 prot_P60129 [chloroplast] + 0.00139477 prot_P61839 [chloroplast] + 0.00161446 prot_P62095 [chloroplast] + 0.00152104 prot_P62100 [chloroplast] + 0.00138054 prot_P62109 [chloroplast] + 0.00172321 prot_P62113 [chloroplast] => O2, oxygen [chloroplast] + 4 H+, proton [thylakoidLumen] + 2 Plastoquinol-9 [chloroplast]
   Genes: ATIshikawa_CG10200 and ATIshikawa_CG10250 and ATIshikawa_CG10300 and ATIshikawa_CG11170 and ATIshikawa_CG11180 and ATIshikawa_CG11470 and ATIshikawa_1G15610 and ATIshikawa_1G42930 and ATIshikawa_1G60460 and ATIshikawa_1G71010 and ATIshikawa_2G14360 and ATIshikawa_2G29790 and ATIshikawa_3G30240 and ATIshikawa_4G28850 and ATIshikawa_5G64990 and AtCg00070 and AtCg00080 and AtCg00220 and AtCg00300 and AtCg00550 and AtCg00560 and AtCg00570 and AtCg00690 and AtCg00700

1209. photosystem II (PSII_h_EXP_98), EC 1.10.3.9
   2 H2O, water [chloroplast] + 4 H+, proton [chloroplast] + 4 Photon [chloroplast] + 2 Plastoquinone-9 [chloroplast] + 0.00586738 prot_G00210 [chloroplast] + 0.00847227 prot_G00221 [chloroplast] + 0.0043989 prot_G00256 [chloroplast] + 0.00851752 prot_G00338 [chloroplast] + 0.00354605 prot_G00504 [chloroplast] + 0.00411388 prot_G00621 [chloroplast] + 0.00334461 prot_G00713 [chloroplast] + 0.00721216 prot_G01132 [chloroplast] + 0.0106338 prot_G01526 [chloroplast] + 0.0033811 prot_G01624 [chloroplast] + 0.00330264 prot_G01630 [chloroplast] + 0.0170967 prot_G01661 [chloroplast] + 0.0112498 prot_G01666 [chloroplast] + 0.0118793 prot_G01703 [chloroplast] + 0.0254697 prot_G01707 [chloroplast] + 0.00150243 prot_P56781 [chloroplast] + 0.0025454 prot_P56782 [chloroplast] + 0.00239724 prot_P56790 [chloroplast] + 0.00163125 prot_P60129 [chloroplast] + 0.00139477 prot_P61839 [chloroplast] + 0.00161446 prot_P62095 [chloroplast] + 0.00152104 prot_P62100 [chloroplast] + 0.00138054 prot_P62109 [chloroplast] + 0.00172321 prot_P62113 [chloroplast] => O2, oxygen [chloroplast] + 4 H+, proton [thylakoidLumen] + 2 Plastoquinol-9 [chloroplast]
   Genes: ATIshikawa_CG10140 and ATIshikawa_CG10200 and ATIshikawa_CG10510 and ATIshikawa_CG11170 and ATIshikawa_CG11190 and ATIshikawa_CG11340 and ATIshikawa_1G15610 and ATIshikawa_1G42930 and ATIshikawa_1G60460 and ATIshikawa_1G71010 and ATIshikawa_2G14360 and ATIshikawa_2G29790 and ATIshikawa_3G30240 and ATIshikawa_4G28850 and ATIshikawa_5G64990 and AtCg00070 and AtCg00080 and AtCg00220 and AtCg00300 and AtCg00550 and AtCg00560 and AtCg00570 and AtCg00690 and AtCg00700

1210. photosystem II (PSII_h_EXP_99), EC 1.10.3.9
   2 H2O, water [chloroplast] + 4 H+, proton [chloroplast] + 4 Photon [chloroplast] + 2 Plastoquinone-9 [chloroplast] + 0.00586738 prot_G00210 [chloroplast] + 0.00847227 prot_G00221 [chloroplast] + 0.0043989 prot_G00256 [chloroplast] + 0.00851752 prot_G00338 [chloroplast] + 0.00354605 prot_G00504 [chloroplast] + 0.00411388 prot_G00621 [chloroplast] + 0.00334461 prot_G00713 [chloroplast] + 0.00721216 prot_G01132 [chloroplast] + 0.0106338 prot_G01526 [chloroplast] + 0.00330264 prot_G01630 [chloroplast] + 0.0112498 prot_G01666 [chloroplast] + 0.0170967 prot_G01700 [chloroplast] + 0.0118793 prot_G01703 [chloroplast] + 0.0033811 prot_G01706 [chloroplast] + 0.0254697 prot_G01707 [chloroplast] + 0.00150243 prot_P56781 [chloroplast] + 0.0025454 prot_P56782 [chloroplast] + 0.00239724 prot_P56790 [chloroplast] + 0.00163125 prot_P60129 [chloroplast] + 0.00139477 prot_P61839 [chloroplast] + 0.00161446 prot_P62095 [chloroplast] + 0.00152104 prot_P62100 [chloroplast] + 0.00138054 prot_P62109 [chloroplast] + 0.00172321 prot_P62113 [chloroplast] => O2, oxygen [chloroplast] + 4 H+, proton [thylakoidLumen] + 2 Plastoquinol-9 [chloroplast]
   Genes: ATIshikawa_CG10140 and ATIshikawa_CG10200 and ATIshikawa_CG10510 and ATIshikawa_CG11170 and ATIshikawa_CG11180 and ATIshikawa_CG11350 and ATIshikawa_1G15610 and ATIshikawa_1G42930 and ATIshikawa_1G60460 and ATIshikawa_1G71010 and ATIshikawa_2G14360 and ATIshikawa_2G29790 and ATIshikawa_3G30240 and ATIshikawa_4G28850 and ATIshikawa_5G64990 and AtCg00070 and AtCg00080 and AtCg00220 and AtCg00300 and AtCg00550 and AtCg00560 and AtCg00570 and AtCg00690 and AtCg00700

1211. NADH:monodehydroascorbate oxidoreductase (R00095), EC 1.6.5.4
   Nicotinamide adenine dinucleotide - reduced + H+, proton + 2 Monodehydroascorbate + 0.0607514 prot_G00248 => 2 Ascorbate + Nicotinamide adenine dinucleotide  (chloroplast)
   Genes: ATIshikawa_1G56920

1212. L-ascorbate:hydrogen-peroxide oxidoreductase (R00644_EXP_1), EC 1.11.1.11
   Hydrogen peroxide + Ascorbate + 0.0153536 prot_G00006 => 2 H2O, water + Dehydroascorbate  (chloroplast)
   Genes: ATIshikawa_1G69520

1213. (reversible) (R03186_REV_EXP_1), EC 1.11.1.11
   Ascorbate + Dehydroascorbate + 0.0153536 prot_G00006 => 2 Monodehydroascorbate  (chloroplast)
   Genes: ATIshikawa_1G69520

1214. rxn02280 (R03186_EXP_1), EC 1.11.1.11
   2 Monodehydroascorbate + 0.403249 prot_G00006 => Ascorbate + Dehydroascorbate  (chloroplast)
   Genes: ATIshikawa_1G69520

1215. L-ascorbate:hydrogen-peroxide oxidoreductase (R00644_EXP_2), EC 1.11.1.11
   Hydrogen peroxide + Ascorbate + 0.0138845 prot_G01162 => 2 H2O, water + Dehydroascorbate  (chloroplast)
   Genes: ATIshikawa_4G16180

1216. (reversible) (R03186_REV_EXP_2), EC 1.11.1.11
   Ascorbate + Dehydroascorbate + 0.0138845 prot_G01162 => 2 Monodehydroascorbate  (chloroplast)
   Genes: ATIshikawa_4G16180

1217. rxn02280 (R03186_EXP_2), EC 1.11.1.11
   2 Monodehydroascorbate + 0.364665 prot_G01162 => Ascorbate + Dehydroascorbate  (chloroplast)
   Genes: ATIshikawa_4G16180

1218. L-ascorbate peroxidase (R09540_EXP_1), EC 1.11.1.11
   Hydrogen peroxide + 2 Ascorbate + 0.0153536 prot_G00006 => 2 H2O, water + 2 Monodehydroascorbate  (chloroplast)
   Genes: ATIshikawa_1G69520

1219. L-ascorbate peroxidase (R09540_EXP_2), EC 1.11.1.11
   Hydrogen peroxide + 2 Ascorbate + 0.0138845 prot_G01162 => 2 H2O, water + 2 Monodehydroascorbate  (chloroplast)
   Genes: ATIshikawa_4G16180